Path2Models BMID000000142236: Glucosinolate biosynthesis
Organism: Listeria monocytogenes serotype 7 str. SLCC2482
3 reactions and 1 gene.
The model assigns no subsystems; reactions are grouped by the KEGG pathway of their KEGG reaction, so a group may be only a fragment of its pathway. Arrows are two-way because the pipeline did not curate directions.

1. L-Valine:2-oxoglutarate aminotransferase (MNXR32586_i), EC 2.6.1.42, 2.6.1.6
   3-methyl-2-oxobutanoate + L-glutamate ⇌ L-valine zwitterion + 2-oxoglutarate  (intracellular)
   Genes: LMOSLCC2482_1025

2. L-Isoleucine:2-oxoglutarate aminotransferase (MNXR31743_i), EC 2.6.1.42, 2.6.1.67
   2-oxoglutarate + L-isoleucine zwitterion ⇌ (S)-3-methyl-2-oxovalerate + L-glutamate  (intracellular)
   Genes: LMOSLCC2482_1025

3. L-Leucine:2-oxoglutarate aminotransferase (MNXR31792_i), EC 2.6.1.42, 2.6.1.6, 2.6.1.67
   4-methyl-2-oxopentanoate + L-glutamate ⇌ L-leucine zwitterion + 2-oxoglutarate  (intracellular)
   Genes: LMOSLCC2482_1025